Pathway: Biosynthesis of amino acids - Candidatus Electrothrix sp. GW3-4
KEGG pathway elgw01230
Organism: Candidatus Electrothrix sp. GW3-4 (Prokaryotes > Bacteria > Thermodesulfobacteriota > Electrothrix)
The steps and any description are KEGG's general ones. This genome's genes are matched to them by orthology.
Only part of this genome's gene assignments is listed here.
Class: Pathway map

## Valine/isoleucine biosynthesis, pyruvate => valine / 2-oxobutanoate => isoleucine (module M00019, complete in this genome)
1. Pyruvate => (S)-2-Acetolactate. (S)-2-Acetolactate + CO2 <=> 2 Pyruvate (R00226, EC 2.2.1.6). Catalysed by acetolactate synthase I/III small subunit: ilvN (WGN25_06305).
2. (S)-2-Acetolactate <=> 3-Hydroxy-3-methyl-2-oxobutanoic acid (R05071, EC 1.1.1.86). Catalysed by ketol-acid reductoisomerase: ilvC (WGN25_09380).
3. 3-Hydroxy-3-methyl-2-oxobutanoic acid => (R)-2,3-Dihydroxy-3-methylbutanoate. (R)-2,3-Dihydroxy-3-methylbutanoate + NADP+ <=> 3-Hydroxy-3-methyl-2-oxobutanoic acid + NADPH + H+ (R04440, EC 1.1.1.86). Catalysed by ketol-acid reductoisomerase: ilvC.
* Alternative to steps 2-3: (S)-2-Acetolactate => (R)-2,3-Dihydroxy-3-methylbutanoate. (R)-2,3-Dihydroxy-3-methylbutanoate + NADP+ <=> (S)-2-Acetolactate + NADPH + H+ (R04439, EC 1.1.1.86). Catalysed by ketol-acid reductoisomerase: ilvC.
4. (R)-2,3-Dihydroxy-3-methylbutanoate => 3-Methyl-2-oxobutanoic acid. (R)-2,3-Dihydroxy-3-methylbutanoate <=> 3-Methyl-2-oxobutanoic acid + H2O (R04441, EC 4.2.1.9). Catalysed by dihydroxy-acid dehydratase: ilvD (WGN25_00190).
5. 3-Methyl-2-oxobutanoic acid <=> L-Valine. Reaction R01214.
6. New starting compound: 2-Oxobutanoate => (S)-2-Aceto-2-hydroxybutanoate. Pyruvate + 2-Oxobutanoate <=> (S)-2-Aceto-2-hydroxybutanoate + CO2 (R08648, EC 2.2.1.6). Catalysed by acetolactate synthase I/III small subunit: ilvN.
7. (S)-2-Aceto-2-hydroxybutanoate <=> (R)-3-Hydroxy-3-methyl-2-oxopentanoate (R05069, EC 1.1.1.86). Catalysed by ketol-acid reductoisomerase: ilvC.
8. (R)-3-Hydroxy-3-methyl-2-oxopentanoate => (R)-2,3-Dihydroxy-3-methylpentanoate. (R)-2,3-Dihydroxy-3-methylpentanoate + NADP+ <=> (R)-3-Hydroxy-3-methyl-2-oxopentanoate + NADPH + H+ (R05068, EC 1.1.1.86). Catalysed by ketol-acid reductoisomerase: ilvC.
9. (R)-2,3-Dihydroxy-3-methylpentanoate => (S)-3-Methyl-2-oxopentanoic acid. (R)-2,3-Dihydroxy-3-methylpentanoate <=> (S)-3-Methyl-2-oxopentanoic acid + H2O (R05070, EC 4.2.1.9). Catalysed by dihydroxy-acid dehydratase: ilvD.
10. (S)-3-Methyl-2-oxopentanoic acid <=> L-Isoleucine. Reaction R02199.

## Lysine biosynthesis, DAP aminotransferase pathway, aspartate => lysine (module M00527, complete in this genome)
1. L-Aspartate => 4-Phospho-L-aspartate. Reaction R00480.
2. 4-Phospho-L-aspartate => L-Aspartate 4-semialdehyde. L-Aspartate 4-semialdehyde + Orthophosphate + NADP+ <=> 4-Phospho-L-aspartate + NADPH + H+ (R02291, EC 1.2.1.11). Catalysed by aspartate-semialdehyde dehydrogenase: asd (WGN25_09955).
3. L-Aspartate 4-semialdehyde => (2S,4S)-4-Hydroxy-2,3,4,5-tetrahydrodipicolinate. L-Aspartate 4-semialdehyde + Pyruvate <=> (2S,4S)-4-Hydroxy-2,3,4,5-tetrahydrodipicolinate + H2O (R10147, EC 4.3.3.7). Catalysed by 4-hydroxy-tetrahydrodipicolinate synthase: dapA (WGN25_19685).
4. (2S,4S)-4-Hydroxy-2,3,4,5-tetrahydrodipicolinate => 2,3,4,5-Tetrahydrodipicolinate. 2,3,4,5-Tetrahydrodipicolinate + NAD+ + H2O <=> (2S,4S)-4-Hydroxy-2,3,4,5-tetrahydrodipicolinate + NADH + H+ (R04198, EC 1.17.1.8). Catalysed by 4-hydroxy-tetrahydrodipicolinate reductase: dapB (WGN25_19670). Alternatively: 2,3,4,5-Tetrahydrodipicolinate + NADP+ + H2O <=> (2S,4S)-4-Hydroxy-2,3,4,5-tetrahydrodipicolinate + NADPH + H+ (R04199, EC 1.17.1.8). Catalysed by 4-hydroxy-tetrahydrodipicolinate reductase: dapB.
5. 2,3,4,5-Tetrahydrodipicolinate => LL-2,6-Diaminoheptanedioate. Reaction R07613.
6. LL-2,6-Diaminoheptanedioate <=> meso-2,6-Diaminoheptanedioate (R02735, EC 5.1.1.7). Catalysed by diaminopimelate epimerase: dapF (WGN25_19690).
7. meso-2,6-Diaminoheptanedioate => L-Lysine. meso-2,6-Diaminoheptanedioate <=> L-Lysine + CO2 (R00451, EC 4.1.1.20). Catalysed by diaminopimelate decarboxylase: lysA (WGN25_16575).

## Shikimate pathway, phosphoenolpyruvate + erythrose-4P => chorismate (module M00022, complete in this genome)
1. Phosphoenolpyruvate + D-Erythrose 4-phosphate => 2-Dehydro-3-deoxy-D-arabino-heptonate 7-phosphate. Reaction R01826.
2. 2-Dehydro-3-deoxy-D-arabino-heptonate 7-phosphate => 3-Dehydroquinate. 2-Dehydro-3-deoxy-D-arabino-heptonate 7-phosphate <=> 3-Dehydroquinate + Orthophosphate (R03083, EC 4.2.3.4). Catalysed by 3-dehydroquinate synthase: aroB (WGN25_07165).
3. 3-Dehydroquinate => 3-Dehydroshikimate. 3-Dehydroquinate <=> 3-Dehydroshikimate + H2O (R03084, EC 4.2.1.10). Catalysed by 3-dehydroquinate dehydratase I: aroD (WGN25_00025).
4. 3-Dehydroshikimate => Shikimate. Reaction R02413.
5. Shikimate => Shikimate 3-phosphate. Reaction R02412.
6. Shikimate 3-phosphate => 5-O-(1-Carboxyvinyl)-3-phosphoshikimate. Phosphoenolpyruvate + Shikimate 3-phosphate <=> Orthophosphate + 5-O-(1-Carboxyvinyl)-3-phosphoshikimate (R03460, EC 2.5.1.19). Catalysed by 3-phosphoshikimate 1-carboxyvinyltransferase: aroA (WGN25_00035).
7. 5-O-(1-Carboxyvinyl)-3-phosphoshikimate => Chorismate. 5-O-(1-Carboxyvinyl)-3-phosphoshikimate <=> Chorismate + Orthophosphate (R01714, EC 4.2.3.5). Catalysed by chorismate synthase: aroC (WGN25_18130).

## Pentose phosphate pathway, non-oxidative phase, fructose-6P => ribose-5P (module M00007, complete in this genome)
1. D-Fructose 6-phosphate + D-Glyceraldehyde 3-phosphate <=> D-Erythrose 4-phosphate + D-Xylulose 5-phosphate (R01067, EC 2.2.1.1). Catalysed by transketolase: WGN25_11170.
2. D-Erythrose 4-phosphate + D-Fructose 6-phosphate <=> Sedoheptulose 7-phosphate + D-Glyceraldehyde 3-phosphate. Sedoheptulose 7-phosphate + D-Glyceraldehyde 3-phosphate <=> D-Erythrose 4-phosphate + D-Fructose 6-phosphate (R08575, EC 2.2.1.2). Catalysed by transaldolase: fsa (WGN25_18835).
3. Sedoheptulose 7-phosphate + D-Glyceraldehyde 3-phosphate <=> D-Ribose 5-phosphate + D-Xylulose 5-phosphate (R01641, EC 2.2.1.1). Catalysed by transketolase: WGN25_11170.
4. D-Xylulose 5-phosphate <=> D-Ribulose 5-phosphate. Reaction R01529.
5. D-Ribulose 5-phosphate <=> D-Ribose 5-phosphate. D-Ribose 5-phosphate <=> D-Ribulose 5-phosphate (R01056, EC 5.3.1.6). Catalysed by ribose 5-phosphate isomerase B: rpiB (WGN25_17720).

## Tryptophan biosynthesis, chorismate => tryptophan (module M00023, complete in this genome)
1. Chorismate => Anthranilate. Chorismate + Ammonia <=> Anthranilate + Pyruvate + H2O (R00985, EC 4.1.3.27). Catalysed by anthranilate synthase component I: trpE (WGN25_12905). Alternatively: Chorismate + L-Glutamine <=> Anthranilate + Pyruvate + L-Glutamate (R00986, EC 4.1.3.27). Catalysed by anthranilate synthase component I: trpE.
2. Anthranilate => N-(5-Phospho-D-ribosyl)anthranilate. Reaction R01073.
3. N-(5-Phospho-D-ribosyl)anthranilate => 1-(2-Carboxyphenylamino)-1-deoxy-D-ribulose 5-phosphate. Reaction R03509.
4. 1-(2-Carboxyphenylamino)-1-deoxy-D-ribulose 5-phosphate => Indoleglycerol phosphate. Reaction R03508.
5. Indoleglycerol phosphate => L-Tryptophan. L-Serine + Indoleglycerol phosphate <=> L-Tryptophan + D-Glyceraldehyde 3-phosphate + H2O (R02722, EC 4.2.1.20). Catalysed by tryptophan synthase alpha chain: trpA (WGN25_07935).

## Ornithine biosynthesis, glutamate => ornithine (module M00028, complete in this genome)
1. L-Glutamate => N-Acetyl-L-glutamate. Reaction R00259.
2. N-Acetyl-L-glutamate => N-Acetyl-L-glutamate 5-phosphate. ATP + N-Acetyl-L-glutamate <=> ADP + N-Acetyl-L-glutamate 5-phosphate (R02649, EC 2.7.2.8). Catalysed by acetylglutamate kinase: argB (WGN25_19110).
3. N-Acetyl-L-glutamate 5-phosphate => N-Acetyl-L-glutamate 5-semialdehyde. N-Acetyl-L-glutamate 5-semialdehyde + Orthophosphate + NADP+ <=> N-Acetyl-L-glutamate 5-phosphate + NADPH + H+ (R03443, EC 1.2.1.38). Catalysed by N-acetyl-gamma-glutamyl-phosphate reductase: argC (WGN25_14660).
4. N-Acetyl-L-glutamate 5-semialdehyde => N-Acetylornithine. N-Acetylornithine + 2-Oxoglutarate <=> N-Acetyl-L-glutamate 5-semialdehyde + L-Glutamate (R02283, EC 2.6.1.11). Catalysed by acetylornithine/N-succinyldiaminopimelate aminotransferase: WGN25_19105.
5. N-Acetylornithine => L-Ornithine. Reaction R00669 or R02282.

## Cysteine biosynthesis, serine => cysteine (module M00021, complete in this genome)
1. L-Serine => O-Acetyl-L-serine. L-Serine + Acetyl-CoA <=> O-Acetyl-L-serine + CoA (R00586, EC 2.3.1.30). Catalysed by serine O-acetyltransferase: epsC (WGN25_16950).
2. O-Acetyl-L-serine + Hydrogen sulfide => L-Cysteine. O-Acetyl-L-serine + Hydrogen sulfide <=> L-Cysteine + Acetate (R00897, EC 2.5.1.47). Catalysed by cysteine synthase: cysK (WGN25_15920).

## Glycolysis, core module involving three-carbon compounds (module M00002, partly present)
1. Glycerone phosphate <=> D-Glyceraldehyde 3-phosphate. D-Glyceraldehyde 3-phosphate <=> Glycerone phosphate (R01015, EC 5.3.1.1). Catalysed by triosephosphate isomerase (TIM): tpiA (WGN25_15595).
2. D-Glyceraldehyde 3-phosphate <=> 3-Phospho-D-glyceroyl phosphate. D-Glyceraldehyde 3-phosphate + Orthophosphate + NAD+ <=> 3-Phospho-D-glyceroyl phosphate + NADH + H+ (R01061, EC 1.2.1.12). Catalysed by glyceraldehyde 3-phosphate dehydrogenase (phosphorylating): gap (WGN25_18115).
3. 3-Phospho-D-glyceroyl phosphate <=> 3-Phospho-D-glycerate. Reaction R01512.
4. 3-Phospho-D-glycerate <=> 2-Phospho-D-glycerate. 2-Phospho-D-glycerate <=> 3-Phospho-D-glycerate (R01518, EC 5.4.2.12). Catalysed by 2,3-bisphosphoglycerate-independent phosphoglycerate mutase: gpmI (WGN25_15345); 2,3-bisphosphoglycerate-independent phosphoglycerate mutase: WGN25_15110, WGN25_20305.
5. 2-Phospho-D-glycerate <=> Phosphoenolpyruvate. 2-Phospho-D-glycerate <=> Phosphoenolpyruvate + H2O (R00658, EC 4.2.1.11). Catalysed by enolase 1/2/3: eno (WGN25_11635).
6. Phosphoenolpyruvate => Pyruvate. Reaction R00200.

## Proline biosynthesis, glutamate => proline (module M00015, partly present)
1. L-Glutamate => L-Glutamyl 5-phosphate. ATP + L-Glutamate <=> ADP + L-Glutamyl 5-phosphate (R00239, EC 2.7.2.11). Catalysed by glutamate 5-kinase: proB (WGN25_11540).
2. L-Glutamyl 5-phosphate => L-Glutamate 5-semialdehyde. Reaction R03313.
3. L-Glutamate 5-semialdehyde => (S)-1-Pyrroline-5-carboxylate. L-Glutamate 5-semialdehyde <=> (S)-1-Pyrroline-5-carboxylate + H2O (R03314). Non-enzymatic.
4. (S)-1-Pyrroline-5-carboxylate => L-Proline. L-Proline + NADP+ <=> (S)-1-Pyrroline-5-carboxylate + NADPH + H+ (R01251, EC 1.5.1.2). Catalysed by pyrroline-5-carboxylate reductase: proC (WGN25_11645).

## Arginine biosynthesis, ornithine => arginine (module M00844, partly present)
1. Carbamoyl phosphate + L-Ornithine => L-Citrulline. Carbamoyl phosphate + L-Ornithine <=> Orthophosphate + L-Citrulline (R01398, EC 2.1.3.3). Catalysed by ornithine carbamoyltransferase: argF (WGN25_16550).
2. L-Citrulline + L-Aspartate => N-(L-Arginino)succinate. Reaction R01954.
3. N-(L-Arginino)succinate => L-Arginine + Fumarate. N-(L-Arginino)succinate <=> Fumarate + L-Arginine (R01086, EC 4.3.2.1). Catalysed by argininosuccinate lyase: argH (WGN25_16565).

## Further reactions
* N-Succinyl-2-L-amino-6-oxoheptanedioate => N-Succinyl-LL-2,6-diaminoheptanedioate. N-Succinyl-LL-2,6-diaminoheptanedioate + 2-Oxoglutarate <=> N-Succinyl-2-L-amino-6-oxoheptanedioate + L-Glutamate (R04475, EC 2.6.1.17). Catalysed by acetylornithine/N-succinyldiaminopimelate aminotransferase: WGN25_19105.
* L-Methionine => S-Adenosyl-L-methionine. Orthophosphate + Diphosphate + S-Adenosyl-L-methionine <=> ATP + L-Methionine + H2O (R00177, EC 2.5.1.6). Catalysed by S-adenosylmethionine synthetase: metK (WGN25_07205).
* O-Phospho-L-homoserine => L-Threonine. O-Phospho-L-homoserine + H2O <=> L-Threonine + Orthophosphate (R01466, EC 4.2.3.1). Catalysed by threonine synthase: thrC (WGN25_14420).
* (R)-2-Methylmalate => 2-Methylmaleate. (R)-2-Methylmalate <=> 2-Methylmaleate + H2O (R03896, EC 4.2.1.35). Catalysed by 3-isopropylmalate/(R)-2-methylmalate dehydratase large subunit: WGN25_03885.
* 2-Methylmaleate => D-erythro-3-Methylmalate. 2-Methylmaleate + H2O <=> D-erythro-3-Methylmalate (R03898, EC 4.2.1.35). Catalysed by 3-isopropylmalate/(R)-2-methylmalate dehydratase large subunit: WGN25_03885.
* D-erythro-3-Methylmalate => 2-Oxobutanoate. 2-Oxobutanoate + CO2 + NADH + H+ <=> D-erythro-3-Methylmalate + NAD+ (R00994, EC 1.1.1.85). Catalysed by 3-isopropylmalate dehydrogenase: leuB (WGN25_09965).
* 3-Phosphonooxypyruvate <=> O-Phospho-L-serine. O-Phospho-L-serine + 2-Oxoglutarate <=> 3-Phosphonooxypyruvate + L-Glutamate (R04173, EC 2.6.1.52). Catalysed by phosphoserine aminotransferase: serC (WGN25_08115).
* Chorismate <=> Prephenate (R01715, EC 5.4.99.5). Catalysed by chorismate mutase / prephenate dehydratase: pheA (WGN25_06710).
* Prephenate => Phenylpyruvate. Prephenate <=> Phenylpyruvate + H2O + CO2 (R01373, EC 4.2.1.51). Catalysed by chorismate mutase / prephenate dehydratase: pheA.
* Phenylpyruvate => L-Phenylalanine. L-Phenylalanine + 2-Oxoglutarate <=> Phenylpyruvate + L-Glutamate (R00694, EC 2.6.1.9). Catalysed by histidinol-phosphate aminotransferase: hisC (WGN25_16350).
* 3-(4-Hydroxyphenyl)pyruvate => L-Tyrosine. L-Tyrosine + 2-Oxoglutarate <=> 3-(4-Hydroxyphenyl)pyruvate + L-Glutamate (R00734, EC 2.6.1.9). Catalysed by histidinol-phosphate aminotransferase: hisC.
* Citrate <=> Isocitrate (R01324, EC 4.2.1.3). Catalysed by aconitate hydratase A / 2-methylisocitrate dehydratase: acnA (WGN25_07270).
* L-Arogenate => L-Phenylalanine. L-Arogenate <=> L-Phenylalanine + H2O + CO2 (R00691, EC 4.2.1.51). Catalysed by chorismate mutase / prephenate dehydratase: pheA.
* 5-Phospho-alpha-D-ribose 1-diphosphate => 1-(5-Phospho-D-ribosyl)-ATP. 1-(5-Phospho-D-ribosyl)-ATP + Diphosphate <=> ATP + 5-Phospho-alpha-D-ribose 1-diphosphate (R01071, EC 2.4.2.17). Catalysed by ATP phosphoribosyltransferase: hisG (WGN25_13355).
* Phosphoribosyl-AMP => 5-(5-Phospho-D-ribosylaminoformimino)-1-(5-phosphoribosyl)-imidazole-4-carboxamide. Phosphoribosyl-AMP + H2O <=> 5-(5-Phospho-D-ribosylaminoformimino)-1-(5-phosphoribosyl)-imidazole-4-carboxamide (R04037, EC 3.5.4.19). Catalysed by phosphoribosyl-AMP cyclohydrolase: hisI (WGN25_13350).
* N-(5'-Phospho-D-1'-ribulosylformimino)-5-amino-1-(5''-phospho-D-ribosyl)-4-imidazolecarboxamide => D-erythro-1-(Imidazol-4-yl)glycerol 3-phosphate. N-(5'-Phospho-D-1'-ribulosylformimino)-5-amino-1-(5''-phospho-D-ribosyl)-4-imidazolecarboxamide + L-Glutamine <=> D-erythro-1-(Imidazol-4-yl)glycerol 3-phosphate + 1-(5'-Phosphoribosyl)-5-amino-4-imidazolecarboxamide + L-Glutamate (R04558, EC 4.3.2.10). Catalysed by imidazole glycerol-phosphate synthase subunit HisF: hisF (WGN25_20130).
* 3-(Imidazol-4-yl)-2-oxopropyl phosphate => L-Histidinol phosphate. L-Histidinol phosphate + 2-Oxoglutarate <=> 3-(Imidazol-4-yl)-2-oxopropyl phosphate + L-Glutamate (R03243, EC 2.6.1.9). Catalysed by histidinol-phosphate aminotransferase: hisC.
* 3-Methyl-2-oxobutanoic acid => alpha-Isopropylmalate. alpha-Isopropylmalate + CoA <=> Acetyl-CoA + 3-Methyl-2-oxobutanoic acid + H2O (R01213, EC 2.3.3.13). Catalysed by 2-isopropylmalate synthase: leuA (WGN25_04625), cimA (WGN25_10510).
* alpha-Isopropylmalate => (2R,3S)-3-Isopropylmalate. (2R,3S)-3-Isopropylmalate <=> alpha-Isopropylmalate (R10170, EC 4.2.1.33). Catalysed by 3-isopropylmalate/(R)-2-methylmalate dehydratase large subunit: WGN25_03885.
* (2R,3S)-3-Isopropylmalate => 4-Methyl-2-oxopentanoate. (2R,3S)-3-Isopropylmalate + NAD+ <=> 4-Methyl-2-oxopentanoate + CO2 + NADH + H+ (R10052, EC 1.1.1.85). Catalysed by 3-isopropylmalate dehydrogenase: leuB.
* L-Aspartate => L-Asparagine. ATP + L-Aspartate + L-Glutamine + H2O <=> AMP + Diphosphate + L-Asparagine + L-Glutamate (R00578, EC 6.3.5.4). Catalysed by asparagine synthase (glutamine-hydrolysing): asnB (WGN25_07900), asnB (WGN25_09900).
* L-Glutamate => L-Glutamine. ATP + L-Glutamate + Ammonia <=> ADP + Orthophosphate + L-Glutamine (R00253, EC 6.3.1.2). Catalysed by glutamine synthetase: glnA (WGN25_17100).
* Glycine <=> L-Serine. 5,10-Methylenetetrahydrofolate + Glycine + H2O <=> Tetrahydrofolate + L-Serine (R00945, EC 2.1.2.1). Catalysed by glycine hydroxymethyltransferase: glyA (WGN25_17715).
* (S)-1-Pyrroline-5-carboxylate => L-Proline. L-Proline + NAD+ <=> (S)-1-Pyrroline-5-carboxylate + NADH + H+ (R01248, EC 1.5.1.2). Catalysed by pyrroline-5-carboxylate reductase: proC.
* O-Phospho-L-serine => L-Cysteine. O-Phospho-L-serine + Hydrogen sulfide <=> L-Cysteine + Orthophosphate (R07274, EC 2.5.1.47). Catalysed by cysteine synthase: cysK.
* L-Histidinol => L-Histidine. L-Histidinol + 2 NAD+ + H2O <=> L-Histidine + 2 NADH + 2 H+ (R01158, EC 1.1.1.23). Catalysed by histidinol dehydrogenase: hisD (WGN25_09675).

## Modules complete in this genome
* Lysine biosynthesis, DAP aminotransferase pathway, aspartate => lysine (M00527)
* Valine/isoleucine biosynthesis, pyruvate => valine / 2-oxobutanoate => isoleucine (M00019)
* Cysteine biosynthesis, serine => cysteine (M00021)
* Shikimate pathway, phosphoenolpyruvate + erythrose-4P => chorismate (M00022)
* Tryptophan biosynthesis, chorismate => tryptophan (M00023)
* Ornithine biosynthesis, glutamate => ornithine (M00028)
* Citrate cycle, first carbon oxidation, oxaloacetate => 2-oxoglutarate (M00010)
* Pentose phosphate pathway, non-oxidative phase, fructose-6P => ribose-5P (M00007)
* Leucine biosynthesis, 2-oxoisovalerate => 2-oxoisocaproate (M00432)
